Aminosugar metabolism in Streptococcus pneumoniae GA17301
Subsystem of AGORA2 Streptococcus pneumoniae GA17301, a genome-scale metabolic model of Streptococcus pneumoniae GA17301, version 2.01. It holds 14 reactions and 16 genes.

reaction | equation | compartment | EC | gene rule | PMID
N-Acetylneuraminate lyase | N-acetylneuraminate => N-acetyl-D-mannosamine + Pyruvate | cytosol | 4.1.3.3 | CN45_RS11100 | -
N-Acetyl-D-Mannosamine Kinase | N-acetyl-D-mannosamine + ATP => N-acetyl-D-mannosamine 6-phosphate(2-) + ADP + H+ | cytosol | 2.7.1.60 | CN45_RS11095 or CN45_RS13560 | -
N-acetylmannosamine 6-phosphate epimerase | N-acetyl-D-mannosamine 6-phosphate(2-) <=> N-acetyl-D-glucosamine 6-phosphate(2-) | cytosol | 5.1.3.9 | CN45_RS11135 | -
N-Acetylglucosamine-6-Phosphate Deacetylase | N-acetyl-D-glucosamine 6-phosphate(2-) + H2O => Acetate + D-Glucosamine 6-phosphate | cytosol | 3.5.1.25 | CN45_RS13030 | -
Glucosamine-6-Phosphate Deaminase | D-Glucosamine 6-phosphate + H2O => D-Fructose 6-phosphate + Ammonium | cytosol | 3.5.99.6 | CN45_RS09665 | -
Glutamine-Fructose-6-Phosphate Transaminase | D-Fructose 6-phosphate + L-glutamine => D-Glucosamine 6-phosphate + L-glutamate | cytosol | 2.6.1.16 | 760785.3.258.peg | -
UDP-N-acetyl-D-glucosamine 2-epimerase (Hydrolysis) | H2O + UDP-N-acetyl-alpha-D-glucosamine(2-) <=> N-acetyl-D-mannosamine + H+ + UDP | cytosol | 3.2.1.183, 5.1.3.14, 5.1.3.7 | CN45_RS04895 | -
Hexosaminidase | N,N-diacetylchitobiose + H2O <=> 2 N-acetyl-D-glucosamine | cytosol | 3.2.1.52 | CN45_RS03530 | -
CMP Sialic Acid Synthase | N-acetylneuraminate + CTP => CMP-N-acetyl-beta-neuraminate(2-) + Diphosphate | cytosol | 2.7.7.43 | CN45_RS09830 | -
UDP-N-Acetylglucosamine Diphosphorylase | N-Acetyl-D-glucosamine 1-phosphate + H+ + UTP => Diphosphate + UDP-N-acetyl-alpha-D-glucosamine(2-) | cytosol | 2.7.7.23 | 760785.3.966_5_4.peg | -
UDP-N-acetylglucosamine 2-epimerase | UDP-N-acetyl-alpha-D-glucosamine(2-) <=> UDP-N-acetyl-D-mannosamine | cytosol | 5.1.3.14 | CN45_RS04895 | -
beta-1,4-N-acetylmannosaminyltransferase | UDP-N-acetyl-D-mannosamine + Undecaprenyl diphospho N-acetyl-glucosamine <=> N-Acetyl-beta-D-mannosaminyl-1,4-N-acetyl-D- glucosaminyldiphosphoundecaprenol + H+ + UDP | cytosol | 2.4.1.187 | CN45_RS04885 | -
UDP-N-Acetylglucosamine 4-Epimerase | UDP-N-acetyl-alpha-D-glucosamine(2-) <=> UDP-N-acetyl-D-galactosamine(2-) | cytosol | 5.1.3.7 | CN45_RS10815 or CN45_RS11960 | -
UDP-N-acetylglucosamine 1-carboxyvinyltransferase (EC 2.5.1.7) | Phosphoenolpyruvate + UDP-N-acetyl-alpha-D-glucosamine(2-) <=> phosphate + UDP-N-acetyl-3-O-(1-carboxyvinyl)-D-glucosamine | cytosol | 2.5.1.7 | CN45_RS08345 or CN45_RS12540 | -